Cardiolipin Biosynthesis CL(i-14:0/a-13:0/i-24:0/i-22:0)[rac] (SMP0543006)

Organism: Bos taurus
Category: Metabolite Pathway / Metabolic
Propagated by homology from SMP0359122

Summary:
Cardiolipin (CL) is an important component of the inner mitochondrial membrane where it constitutes about 20% of the total lipid composition. It is essential for the optimal function of numerous enzymes that are involved in mitochondrial energy metabolism (Wikipedia). Cardiolipin biosynthesis occurs mainly in the mitochondria, but there also exists an alternative synthesis route for CDP-diacylglycerol that takes place in the endoplasmic reticulum. This second route may supplement this pathway. All membrane-localized enzymes are coloured dark green in the image. First, dihydroxyacetone phosphate (or glycerone phosphate) from glycolysis is used by the cytosolic enzyme glycerol-3-phosphate dehydrogenase [NAD(+)] to synthesize sn-glycerol 3-phosphate. Second, the mitochondrial outer membrane enzyme glycerol-3-phosphate acyltransferase esterifies an acyl-group to the sn-1 position of sn-glycerol 3-phosphate to form 1-acyl-sn-glycerol 3-phosphate (lysophosphatidic acid or LPA). Third, the enzyme 1-acyl-sn-glycerol-3-phosphate acyltransferase converts LPA into phosphatidic acid (PA or 1,2-diacyl-sn-glycerol 3-phosphate) by esterifying an acyl-group to the sn-2 position of the glycerol backbone. PA is then transferred to the inner mitochondrial membrane to continue cardiolipin synthesis. Fourth, magnesium-dependent phosphatidate cytidylyltransferase catalyzes the conversion of PA into CDP-diacylglycerol. Fifth, CDP-diacylglycerol--glycerol-3-phosphate 3-phosphatidyltransferase synthesizes phosphatidylglycerophosphate (PGP). Sixth, phosphatidylglycerophosphatase and protein-tyrosine phosphatase dephosphorylates PGP to form phosphatidylglycerol (PG). Last, cardiolipin synthase catalyzes the synthesis of cardiolipin by transferring a phosphatidyl group from a second CDP-diacylglycerol to PG. It requires a divalent metal cation cofactor.

Reactions among these elements:
1. Dihydroxyacetone phosphate + NADH => Glycerol 3-phosphate + NAD; catalysed by Glycerol-3-phosphate dehydrogenase [NAD(+)], cytoplasmic (GPD1)
2. Isotetradecanoyl-CoA + Glycerol 3-phosphate => Coenzyme A + LysoPA(i-14:0/0:0); catalysed by Glycerol-3-phosphate acyltransferase
3. LysoPA(i-14:0/0:0) + Anteisotridecanoyl-CoA => PA(i-14:0/a-13:0) + Coenzyme A; catalysed by 1-Acyl-sn-glycerol-3-phosphate acyltransferase epsilon
4. Cytidine triphosphate + PA(i-14:0/a-13:0) => Pyrophosphate + CDP-DG(i-14:0/a-13:0); catalysed by Phosphatidate cytidylyltransferase 2
5. CDP-DG(i-14:0/a-13:0) + Glycerol 3-phosphate => PGP(i-14:0/a-13:0) + Cytidine monophosphate; catalysed by CDP-diacylglycerol--glycerol-3-phosphate 3-phosphatidyltransferase, mitochondrial

Proteins:
Glycerol-3-phosphate dehydrogenase [NAD(+)], cytoplasmic (GPD1, Q5EA88); Glycerol-3-phosphate dehydrogenase [NAD(+)], cytoplasmic (GPD1, Q2HJE6); Phosphatidate cytidylyltransferase 2 (CDS2, A0JNC1); CDP-diacylglycerol--glycerol-3-phosphate 3-phosphatidyltransferase, mitochondrial (PGS1, Q2KJ28); Glycerol-3-phosphate acyltransferase; 1-Acyl-sn-glycerol-3-phosphate acyltransferase epsilon; Phosphatidylglycerophosphatase and protein-tyrosine phosphatase 1; Cardiolipin synthase

Genes in the diagram:
GPAM, AGPAT4, PTPMT1, CRLS1

Metabolites:
Anteisotridecanoyl-CoA; CDP-DG(i-14:0/a-13:0); CDP-DG(i-24:0/i-22:0); Coenzyme A; Cytidine monophosphate; Cytidine triphosphate; Dihydroxyacetone phosphate; Glycerol 3-phosphate; Hydrogen Ion; Isotetradecanoyl-CoA; LysoPA(i-14:0/0:0); NAD; NADH; PA(i-14:0/a-13:0); PG(16:0/16:0); PGP(i-14:0/a-13:0); Phosphate; Pyrophosphate; Water

References:
PMID 16305752, PMID 16276094, PMID 19393038